A KEGG organism pathway
Organism: Fusarium poae (Eukaryotes > Fungi > Ascomycetes > Sordariomycetes)
Derived from the reference map by orthology, which does not show that the pathway is active here.

Reaction sequence 1
(1) Nitrate => Nitrite. Nitrite + NAD+ + H2O <=> Nitrate + NADH + H+ (R00794, EC 1.7.1.1, 1.7.1.2). Catalysed by nitrate reductase (NAD(P)H): FPOAC1_002064. Alternatively: Nitrite + NADP+ + H2O <=> Nitrate + NADPH + H+ (R00796, EC 1.7.1.2, 1.7.1.3). Catalysed by nitrate reductase (NAD(P)H): FPOAC1_002064.
(2) Nitrite => Ammonia. Ammonia + 3 NAD+ + 2 H2O <=> Nitrite + 3 NADH + 3 H+ (R00787, EC 1.7.1.4). Catalysed by nitrite reductase (NAD(P)H): FPOAC1_004501. Alternatively: Ammonia + 3 NADP+ + 2 H2O <=> Nitrite + 3 NADPH + 3 H+ (R00789, EC 1.7.1.4). Catalysed by nitrite reductase (NAD(P)H): FPOAC1_004501.

The pathway described above: Nitrogen cycle - Fusarium poae
KEGG pathway fpoa01310
Class: Pathway map

Modules complete in this genome
Assimilatory nitrate reduction, nitrate => ammonia (M00531)
